One subsystem of AGORA2 Rhodococcus rhodochrous ATCC 17895, a genome-scale metabolic model of Rhodococcus rhodochrous ATCC 17895, version 2.01: 145 reactions and 108 genes.

1. Demand for ATP, Cytosolic
   ATP + H2O -> ADP + H+ + phosphate  (cytosol)

2. DNA replication
   -> DNA replication  (cytosol)
   Genes: L299_RS0107760 and L299_RS0117080 and L299_RS0125660 and L299_RS0124955 and L299_RS0119925 and L299_RS0119675 and L299_RS0100240 and L299_RS0107470 and unknown gene and L299_RS0103130 and L299_RS0101870 and L299_RS0119880 and (L299_RS0127230 or L299_RS0108215) and L299_RS0119920 and L299_RS0117075 and unknown genes and L299_RS0119325 and L299_RS0119885 and L299_RS0101865 and L299_RS0111260 and unknown gene

3. Protein biosynthesis
   -> Protein biosynthesis  (cytosol)
   Genes: L299_RS0108295 and L299_RS0108360 and L299_RS0108345 and (L299_RS0100095 or L299_RS36260) and L299_RS0108300 and L299_RS0108335 and L299_RS0108305 and L299_RS0119330 and L299_RS0108400 and L299_RS0108330 and L299_RS0103110 and L299_RS0108310 and (L299_RS0100085 or L299_RS0118165) and L299_RS0119200 and L299_RS0108325 and (L299_RS0100110 or L299_RS0127235) and L299_RS0112920 and L299_RS0107435 and unknown gene and (L299_RS0100105 or L299_RS0108375) and unknown genes and L299_RS0108445 and L299_RS0119875 and L299_RS0108390 and L299_RS0105735 and L299_RS0107710 and L299_RS0105520 and L299_RS0107370 and L299_RS0113040 and L299_RS0103265 and L299_RS0105530 and L299_RS0124345 and L299_RS0103290 and L299_RS0112935 and unknown genes and L299_RS0107280 and L299_RS0108370 and L299_RS0108395 and L299_RS0118135 and L299_RS0108385 and L299_RS0108315 and L299_RS0112290 and L299_RS0107630 and L299_RS0108410 and L299_RS0108340 and L299_RS0108365 and L299_RS36270 and L299_RS0125715 and (L299_RS0105485 or L299_RS0100100) and L299_RS0108440 and L299_RS0119175 and L299_RS0107745 and (L299_RS0107740 or L299_RS0114095) and L299_RS0119205 and L299_RS0121920 and (L299_RS0100080 or L299_RS36255) and L299_RS0127240 and L299_RS0108450 and L299_RS0112925 and L299_RS0129780 and L299_RS0127225 and (L299_RS0110540 or L299_RS0122530) and L299_RS0112940 and L299_RS0108525 and L299_RS0108320 and L299_RS0108405 and L299_RS0108530 and L299_RS0105535 and L299_RS0105740 and L299_RS0108460 and L299_RS0122170 and L299_RS0128835 and L299_RS0118315 and L299_RS0110375 and L299_RS0128045

4. RNA transcription
   -> RNA transcription  (cytosol)
   Genes: L299_RS0110805 and L299_RS0108455 and L299_RS0105595 and L299_RS0128910 and unknown genes and L299_RS0106840 and unknown gene and L299_RS0107495 and L299_RS0105600 and unknown gene and L299_RS0107420 and L299_RS0119870

Boundary reactions, cytosol, leaves the system: 4-Hydroxy-benzyl alcohol; 5-deoxyribose; Biotin; teichuronic acid (GlcA + GalNac, 45 repeating unit).

Boundary reactions, extracellular space, both ways: meso-2,6-Diaminoheptanedioate; 2-Hydroxyphenylacetate; (3,4-dihydroxyphenyl)acetate; 3-Hydroxyphenylacetate; 4-Aminobutanoate; L-cysteate(1-); Acetate; N-acetyl-D-glucosamine; Adenosylcobalamin; 2-Oxoglutarate; D-alanine; L-alanyl-L-aspartate; L-alanyl-L-glutamine; L-alanyl-L-glutamate; L-alanylglycine; L-alanyl-L-histidine; L-alanyl-L-leucine; L-alanyl-L-threonine; Allantoin; Arbutin; L-arginine; L-asparagine; arsenite; arsenate; Biotin; butanesulfonate; benzoate; Benzamide; calcium(2+); Cob(I)alamin; Cob(II)alamin; Cadmium; L-cysteinylglycine; Choline; Citrate; Chloride; Carbon dioxide; Co2+; cytosine; Cu2+; 2-deoxy-D-ribose; ethanesulfonate; Fe2+; Fe3+; D-Fructose; Fumarate; D-Galactonate; galactitol; D-Glucosamine; glycolaldehyde; D-glucose; D-gluconate; L-glutamine; L-glutamate; Glycine; Glycyl-L-asparagine; Glycyl-L-aspartate; glycine betaine; Glycerol; Glycerol 3-phosphate; Gly-Cys; Glycyl-L-glutamine; Glycyl-L-glutamate; Glycylleucine; Glycyl-L-methionine; Glycylphenylalanine; Glycylproline; Glycyl-L-tyrosine; proton; Water; hexanesulfonate; Hg2+; Hypoxanthine; L-isoleucine; Chicory inulin; Isethionic acid; potassium; L-lactate; L-leucine; L-lysine; L-malate; Maltose; Maltohexaose; maltotriose; D-Mannose; D-Methionine; L-methionine; L-methionyl-L-alanine; L-methionine-R-sulfoxide; L-Methionine Sulfoxide; magnesium; Mn2+; D-Mannitol; 3-(n-Morpholino)Propanesulfonic Acid; methanesulfonate; Sodium; Ammonium; nickel; Nitrite; Nitrate; O2; octadecanoate (n-C18:0); Ornithine; oxalate(2-); phenylacetate; Lead; L-phenylalanine; Protoheme; hydrogenphosphate; Propionate; Diphosphate; L-proline; Pyruvate; D-ribose; Riboflavin; Salicin; D-glucitol; D-serine; L-serine; sulfate; Spermidine; Succinate; Sucrose; sulfoacetate; Taurine; Thiamin; Trehalose; L-tryptophan; thiosulfate(2-); L-tyrosine; uracil; Urea; L-valine; Xanthine; Zinc.

Boundary reactions, cytosol, both ways: Produced biomass; Peptidoglycan polymer (n-1 subunits).

Subsystem: Exchange/demand reaction